Nitrogen metabolism in Lactiplantibacillus plantarum
Subsystem of 1590.4735 (emmamglass/ProbioticsAndWomensHealth), a genome-scale metabolic model of Lactiplantibacillus plantarum. It holds 5 reactions and 12 genes.
The model file names no subsystems; reactions are grouped by the subsystem or pathway that their identifiers have in BiGG, VMH, KEGG or MetaCyc, so a group may be only a fragment of its pathway.
Gene identifiers with a prefix, such as lps:LPST_C2220, appear to be sequence matches in KEGG and can belong to other species.

1. ATP:carbamate phosphotransferase, EC 2.7.2.2
   Carbamate + ATP <=> ADP + Carbamoylphosphate  (cytosol)
   Genes: lps:LPST_C2220 or haxi:HAALTHF_04080n or lpj:JDM1_1500 or lps:LPST_C0433 or lpj:JDM1_2166 or lps:LPST_C1426 or lps:LPST_C0434

2. reduced ferredoxin:dinitrogen oxidoreductase (ATP-hydrolysing), EC 1.18.6.1
   N2 + 16 H2O + 16 ATP + 8 Reducedferredoxin <=> H2 + 16 ADP + 16 Phosphate + 2 NH3 + 6 H+ + 8 Oxidizedferredoxin  (cytosol)
   Genes: cew:EKH84_20865 or cle:Clole_0452

3. ethylnitronate:oxygen 2-oxidoreductase (nitrite-forming), EC 1.13.12.16
   Ethylnitronate + O2 + H+ + FMNH2 <=> H2O + FMN + Acetaldehyde + Nitrite  (cytosol)
   Genes: llg:44548918_01433

4. ammonium-hydroxide:NADP+ oxidoreductase, EC 1.7.1.4
   Nitrite + 3 NADH + 4 H+ => NH4OH + H2O + 3 NAD  (cytosol)
   Genes: hpk:Hprae_0884 or drt:Dret_1495

5. ammonia:ferricytochrome-c oxidoreductase, EC 1.7.2.2
   2 H2O + NH3 + 6 Cytochrome c3+ <=> 7 H+ + Nitrite + 6 Cytochrome c2+  (cytosol)

Genes: lps:LPST_C2220, haxi:HAALTHF_04080n, lpj:JDM1_1500, lps:LPST_C0433, lpj:JDM1_2166, lps:LPST_C1426, lps:LPST_C0434, hpk:Hprae_0884, drt:Dret_1495, cew:EKH84_20865, cle:Clole_0452, llg:44548918_01433